Exchange and demand reactions in an organism or community that the file does not name
Subsystem of TBepi2973_SEED_model (celawson87/reverseEcology), a genome-scale metabolic model of an organism or community that the file does not name. It holds 38 reactions.

Boundary reactions, extracellular_0, both ways: met-L-ala-L; L-Valine; Ala-Leu; Gly-Cys; Gly-Tyr; K+; Cys-Gly; ala-L-glu-L; gly-asp-L; Ala-His; Gly-Leu; ala-L-asp-L; Ala-Gln; L-Isoleucine; L-Leucine; Fe2+; Cl-; gly-glu-L; Gly-Gln; gly-asn-L; Cytosine; Ni2+; Sulfate; L-alanylglycine; Thiamin; Gly-Met; Uracil; Gly-Phe; Urea; ala-L-Thr-L; gly-pro-L; Allantoin; Mg; fe3; H2O; CO2; O2.
Boundary reactions, cytosol_0, both ways: Biomass.